# Cardiolipin Biosynthesis CL(a-13:0/a-13:0/i-14:0/i-24:0)[rac] (SMP0408022)

Organism: Mus musculus
Category: Metabolite Pathway / Metabolic

## Description
Cardiolipin (CL) is an important component of the inner mitochondrial membrane where it constitutes about 20% of the total lipid composition. It is essential for the optimal function of numerous enzymes that are involved in mitochondrial energy metabolism (Wikipedia). Cardiolipin biosynthesis occurs mainly in the mitochondria, but there also exists an alternative synthesis route for CDP-diacylglycerol that takes place in the endoplasmic reticulum. This second route may supplement this pathway. All membrane-localized enzymes are coloured dark green in the image. First, dihydroxyacetone phosphate (or glycerone phosphate) from glycolysis is used by the cytosolic enzyme glycerol-3-phosphate dehydrogenase [NAD(+)] to synthesize sn-glycerol 3-phosphate. Second, the mitochondrial outer membrane enzyme glycerol-3-phosphate acyltransferase esterifies an acyl-group to the sn-1 position of sn-glycerol 3-phosphate to form 1-acyl-sn-glycerol 3-phosphate (lysophosphatidic acid or LPA). Third, the enzyme 1-acyl-sn-glycerol-3-phosphate acyltransferase converts LPA into phosphatidic acid (PA or 1,2-diacyl-sn-glycerol 3-phosphate) by esterifying an acyl-group to the sn-2 position of the glycerol backbone. PA is then transferred to the inner mitochondrial membrane to continue cardiolipin synthesis. Fourth, magnesium-dependent phosphatidate cytidylyltransferase catalyzes the conversion of PA into CDP-diacylglycerol. Fifth, CDP-diacylglycerol--glycerol-3-phosphate 3-phosphatidyltransferase synthesizes phosphatidylglycerophosphate (PGP). Sixth, phosphatidylglycerophosphatase and protein-tyrosine phosphatase dephosphorylates PGP to form phosphatidylglycerol (PG). Last, cardiolipin synthase catalyzes the synthesis of cardiolipin by transferring a phosphatidyl group from a second CDP-diacylglycerol to PG. It requires a divalent metal cation cofactor.

## Reactions among these elements
1. Dihydroxyacetone phosphate + NADH => Glycerol 3-phosphate + NAD; catalysed by Glycerol-3-phosphate dehydrogenase [NAD(+)], cytoplasmic (Gpd1)
2. Anteisotridecanoyl-CoA + Glycerol 3-phosphate => Coenzyme A + LysoPA(a-13:0/0:0); catalysed by Glycerol-3-phosphate acyltransferase
3. LysoPA(a-13:0/0:0) + Anteisotridecanoyl-CoA => PA(a-13:0/a-13:0) + Coenzyme A; catalysed by 1-Acyl-sn-glycerol-3-phosphate acyltransferase epsilon
4. Cytidine triphosphate + PA(a-13:0/a-13:0) => Pyrophosphate + CDP-DG(a-13:0/a-13:0); catalysed by Phosphatidate cytidylyltransferase 2
5. CDP-DG(a-13:0/a-13:0) + Glycerol 3-phosphate => PGP(a-13:0/a-13:0) + Cytidine monophosphate; catalysed by CDP-diacylglycerol--glycerol-3-phosphate 3-phosphatidyltransferase, mitochondrial

## Proteins
Glycerol-3-phosphate dehydrogenase [NAD(+)], cytoplasmic (Gpd1, P13707); Glycerol-3-phosphate dehydrogenase [NAD(+)], cytoplasmic (Gpd1, Q5DTS5); 1-Acyl-sn-glycerol-3-phosphate acyltransferase epsilon (Agpat5, Q9D1E8); 1-acyl-sn-glycerol-3-phosphate acyltransferase epsilon (Agpat5, Q8CGN6); Phosphatidate cytidylyltransferase 2 (Cds2, Q99L43); Phosphatidate cytidylyltransferase 2 (Cds2, Q6NSU1); CDP-diacylglycerol--glycerol-3-phosphate 3-phosphatidyltransferase, mitochondrial (Pgs1, Q8BHF7); CDP-diacylglycerol--glycerol-3-phosphate 3-phosphatidyltransferase, mitochondrial (Pgs1, Q8R4R7); Phosphatidylglycerophosphatase and protein-tyrosine phosphatase 1 (Ptpmt1, Q66GT5); Phosphatidylglycerophosphatase and protein-tyrosine phosphatase 1 (Ptpmt1, Q9D622); Glycerol-3-phosphate acyltransferase; Cardiolipin synthase

## Genes in the diagram
Gpam, Crls1

## Metabolites
Anteisotridecanoyl-CoA; CDP-DG(a-13:0/a-13:0); CDP-DG(i-14:0/i-24:0); Coenzyme A; Cytidine monophosphate; Cytidine triphosphate; Dihydroxyacetone phosphate; Glycerol 3-phosphate; Hydrogen Ion; LysoPA(a-13:0/0:0); NAD; NADH; PA(a-13:0/a-13:0); PG(16:0/16:0); PGP(a-13:0/a-13:0); Phosphate; Pyrophosphate; Water

## References
PMID 3027100, PMID 3755721, PMID 3015943, PMID 1721057, PMID 16682971, PMID 16141072